Biotin metabolism in Mycobacterium sp. (strain KMS)
Subsystem of Path2Models BMID000000141926, a genome-scale metabolic model of Mycobacterium sp. (strain KMS). It holds 12 reactions and 15 genes.
The model assigns no subsystems; reactions are grouped by the KEGG pathway of their KEGG reaction, so a group may be only a fragment of its pathway. Arrows are two-way because the pipeline did not curate directions.

1. Biotinyl-5'-AMP:apo-[carboxylase] ligase (AMP-forming) (MNXR48741_i), EC 6.3.4.10, 6.3.4.11, 6.3.4.15, 6.3.4.9
   H(+) + AMP + Holo-[carboxylase] ⇌ biotinyl-5'-AMP + Apo-[carboxylase]  (intracellular)
   Genes: Mkms_1321

2. biotin:CoA ligase (AMP-forming) (MNXR934_i), EC 6.2.1.11, 6.3.4.10, 6.3.4.11, 6.3.4.15, 6.3.4.9
   H(+) + ATP + biotin ⇌ diphosphate(3-) + biotinyl-5'-AMP  (intracellular)
   Genes: Mkms_1321

3. 6-Carboxyhyxanoate:CoA ligase (AMP-forming) (MNXR1141_i), EC 6.2.1.14
   diphosphate(3-) + AMP + pimeloyl-CoA(5-) ⇌ CoA + pimelate(2-) + ATP  (intracellular)
   Genes: MetaCyc_GH4X_3160_MONOMER

4. dethiobiotin:sulfur sulfurtransferase (MNXR59220_i), EC 2.8.1.6
   2 H(+) + dethiobiotin(1-) + 2 S-adenosyl-L-methionine + 2 e(-) + a sulfur acceptor ⇌ biotin + 2 5'-deoxyadenosine + 2 L-methionine zwitterion  (intracellular)
   Genes: Mkms_3133

5. 7,8-Diaminononanoate:carbon-dioxide cyclo-ligase (MNXR1455_i), EC 6.3.3.3
   3 H(+) + dethiobiotin(1-) + ADP + phosphate ⇌ 7,8-diaminononanoate cation + CO(2) + ATP  (intracellular)
   Genes: Mkms_3136 or MetaCyc_GH4X_3159_MONOMER

6. 6-Carboxyhexanoyl-CoA:L-alanine C-carboxyhexanoyltransferase (decarboxylating) (MNXR733_i), EC 2.3.1.47
   H(+) + L-alanine zwitterion + pimeloyl-CoA(5-) ⇌ 8-amino-7-oxononanoic acid zwitterion + CoA + CO(2)  (intracellular)
   Genes: Mkms_3137 or MetaCyc_GH4X_3160_MONOMER

7. S-Adenosyl-L-methionine:8-amino-7-oxononanoate aminotransferase (MNXR700_i), EC 2.6.1.62
   8-amino-7-oxononanoic acid zwitterion + S-adenosyl-L-methionine ⇌ 7,8-diaminononanoate cation + S-adenosyl-4-methylthio-2-oxobutanoate  (intracellular)
   Genes: Mkms_3138 or MetaCyc_GH4X_3161_MONOMER

8. RXN-11484.c (MNXR61376_i), EC 2.3.1.47
   8-amino-7-oxononanoic acid zwitterion + CO(2) + holo-[acyl-carrier protein] ⇌ Pimelyl-[acyl-carrier protein] + L-alanine zwitterion  (intracellular)
   Genes: Mkms_3137

9. glutaryl-[acp]-methyl-ester:malonyl-[acyl-carrier protein] C-acyltransferase (decarboxylating) (MNXR61371_i), EC 2.3.1.179, 2.3.1.41
   CO(2) + holo-[acyl-carrier protein] + 3-Ketopimeloyl-[acp] methyl ester ⇌ carboxyacetyl-[acyl-carrier protein] + Glutaryl-[acp] methyl ester  (intracellular)
   Genes: Mkms_0798

10. malonyl-[acyl-carrier protein]-methyl-ester:malonyl-[acyl-carrier protein] C-acyltransferase (MNXR61367_i), EC 2.3.1.179, 2.3.1.41
   CO(2) + holo-[acyl-carrier protein] + 3-Ketoglutaryl-[acp] methyl ester ⇌ carboxyacetyl-[acyl-carrier protein] + Malonyl-[acp] methyl ester  (intracellular)
   Genes: Mkms_0798

11. 3-hydroxyglutaryl-[acp]-methyl-ester:NADP+ oxidoreductase (MNXR61368_i), EC 1.1.1.100
   H(+) + NADPH + 3-Ketoglutaryl-[acp] methyl ester ⇌ NADP(+) + 3-Hydroxyglutaryl-[acp] methyl ester  (intracellular)
   Genes: Mkms_0199 or Mkms_0250 or Mkms_1522 or Mkms_1804 or Mkms_4708 or Mkms_4778

12. 3-hydroxypimeloyl-[acp]-methyl-ester:NADP+ oxidoreductase (MNXR61372_i), EC 1.1.1.100
   H(+) + NADPH + 3-Ketopimeloyl-[acp] methyl ester ⇌ NADP(+) + 3-Hydroxypimeloyl-[acp] methyl ester  (intracellular)
   Genes: Mkms_0199 or Mkms_0250 or Mkms_1522 or Mkms_1804 or Mkms_4708 or Mkms_4778